ecYeastGEM_LpH (SysBioChalmers/workshops): Reactions with no subsystem (part 5 of 20)
Organism: Saccharomyces cerevisiae S288C
4272 reactions and 1137 genes.

851. cardiolipin (1-16:0, 2-16:1, 3-18:1, 4-18:1) [mitochondrial membrane] SLIME rxn
   cardiolipin (1-16:0, 2-16:1, 3-18:1, 4-18:1) [mitochondrial membrane] => 1.40393 cardiolipin backbone [mitochondrial membrane] + 0.256429 C16:0 chain [cytoplasm] + 0.254413 C16:1 chain [cytoplasm] + 0.564934 C18:1 chain [cytoplasm]

852. cardiolipin (1-16:1, 2-16:1, 3-18:1, 4-18:1) [mitochondrial membrane] SLIME rxn
   cardiolipin (1-16:1, 2-16:1, 3-18:1, 4-18:1) [mitochondrial membrane] => 1.40191 cardiolipin backbone [mitochondrial membrane] + 0.508826 C16:1 chain [cytoplasm] + 0.564934 C18:1 chain [cytoplasm]

853. cardiolipin (1-18:0, 2-16:1, 3-18:1, 4-18:1) [mitochondrial membrane] SLIME rxn
   cardiolipin (1-18:0, 2-16:1, 3-18:1, 4-18:1) [mitochondrial membrane] => 1.43198 cardiolipin backbone [mitochondrial membrane] + 0.254413 C16:1 chain [cytoplasm] + 0.284483 C18:0 chain [cytoplasm] + 0.564934 C18:1 chain [cytoplasm]

854. cardiolipin (1-18:1, 2-16:1, 3-18:1, 4-18:1) [mitochondrial membrane] SLIME rxn
   cardiolipin (1-18:1, 2-16:1, 3-18:1, 4-18:1) [mitochondrial membrane] => 1.42997 cardiolipin backbone [mitochondrial membrane] + 0.254413 C16:1 chain [cytoplasm] + 0.8474 C18:1 chain [cytoplasm]

855. cardiolipin (1-16:0, 2-18:1, 3-18:1, 4-18:1) [mitochondrial membrane] SLIME rxn
   cardiolipin (1-16:0, 2-18:1, 3-18:1, 4-18:1) [mitochondrial membrane] => 1.43198 cardiolipin backbone [mitochondrial membrane] + 0.256429 C16:0 chain [cytoplasm] + 0.8474 C18:1 chain [cytoplasm]

856. cardiolipin (1-16:1, 2-18:1, 3-18:1, 4-18:1) [mitochondrial membrane] SLIME rxn
   cardiolipin (1-16:1, 2-18:1, 3-18:1, 4-18:1) [mitochondrial membrane] => 1.42997 cardiolipin backbone [mitochondrial membrane] + 0.254413 C16:1 chain [cytoplasm] + 0.8474 C18:1 chain [cytoplasm]

857. Iron sulfur cluster assembly protein 2, mitochondrial (Iron sulfur cluster scaffold protein 2)
   S-sulfanyl-[L-cysteine desulfurase] + [disordered-form [Fe-S] cluster scaffold protein] => S-sulfanyl-[cysteine desulfurase]-[disordered-form scaffold protein] complex  (mitochondrion)
   Genes: ISU2 [YOR226C] or ISU1 [YPL135W]

858. Maltodextrin glucosidase (maltotriose), EC 3.2.1.20
   H2O + alpha-maltotriose => D-glucose + maltose  (extracellular)

859. alpha-glucosidase (reversible), EC 3.2.1.20
   D-fructose + D-glucose => H2O + turanose  (extracellular)

860. alpha-glucosidase, EC 3.2.1.20
   H2O + turanose => D-fructose + D-glucose  (extracellular)

861. maltose transport
   H+ [extracellular] + maltose [extracellular] => H+ [cytoplasm] + maltose [cytoplasm]
   Genes: MAL31 [YBR298C] or MPH2 [YDL247W] or MAL11 [YGR289C] or MPH3 [YJR160C]

862. Pyrophosphate transport in via proton symport
   2 H+ [extracellular] + diphosphate [extracellular] => diphosphate [cytoplasm] + 2 H+ [cytoplasm]

863. AMP transport in/out via proton symport
   H+ [extracellular] + AMP [extracellular] => AMP [cytoplasm] + H+ [cytoplasm]

864. CMP transport in/out via proton symport
   H+ [extracellular] + CMP [extracellular] => CMP [cytoplasm] + H+ [cytoplasm]

865. Dihydroxy-acid dehydratase, mitochondrial
   3-methyl-2-oxobutanoate => 3-hydroxy-3-methyl-2-oxobutanoate  (cytoplasm)

866. Ketol-acid reductoisomerase, mitochondrial
   NADPH + 2-acetyllactic acid => H+ + NADP(+) + 3-hydroxy-3-methyl-2-oxobutanoate  (cytoplasm)

867. a-galactosidase (stachyose), EC 3.2.1.22
   H2O + stachyose => D-galactose + raffinose  (cytoplasm)

868. Probable metabolite transport protein YBR241C
   D-galactose [cytoplasm] => D-galactose [vacuole]
   Genes: VVS1 [YBR241C] or VPS73 [YGL104C]

869. Probable metabolite transport protein YBR241C (reversible)
   D-galactose [vacuole] => D-galactose [cytoplasm]
   Genes: VVS1 [YBR241C] or VPS73 [YGL104C]

870. phosphate transport
   phosphate [cytoplasm] => phosphate [Golgi]

871. UDP transport
   UDP [cytoplasm] => UDP [Golgi]

872. UDP transport
   UDP [cytoplasm] => UDP [nucleus]

873. ATP transport, EC 2.7.4.6
   ATP [cytoplasm] + ADP [vacuole] => ADP [cytoplasm] + ATP [vacuole]

874. ATP transport, EC 2.7.4.6
   ATP [cytoplasm] + ADP [endoplasmic reticulum membrane] => ADP [cytoplasm] + ATP [endoplasmic reticulum membrane]

875. ADP/ATP transporter (reversible)
   ADP [mitochondrion] + ATP [cytoplasm] => ADP [cytoplasm] + ATP [mitochondrion]
   Genes: PET9 [YBL030C] or AAC3 [YBR085W] or AAC1 [YMR056C]

876. ammonia transport (reversible)
   ammonium [cytoplasm] => ammonium [extracellular]
   Genes: ATO3 [YDR384C] or MEP1 [YGR121C] or MEP2 [YNL142W] or MEP3 [YPR138C]

877. phosphate transport (reversible)
   H+ [cytoplasm] + phosphate [cytoplasm] => H+ [extracellular] + phosphate [extracellular]
   Genes: PHO89 [YBR296C] or PHO87 [YCR037C] or PHO90 [YJL198W] or PHO84 [YML123C] or PHO91 [YNR013C]

878. sodium proton antiporter (reversible)
   H+ [cytoplasm] + sodium [extracellular] => H+ [extracellular] + sodium [cytoplasm]
   Genes: NHX1 [YDR456W] or NHA1 [YLR138W]

879. water diffusion (reversible)
   H2O [cytoplasm] => H2O [extracellular]
   Genes: AQY2 [YLL052C] or AQY1 [YPR192W]

880. ADP transport (reversible)
   ADP [nucleus] => ADP [cytoplasm]

881. ADP transport (reversible)
   ADP [endoplasmic reticulum] => ADP [cytoplasm]

882. AMP transport (reversible)
   AMP [cytoplasm] => AMP [nucleus]

883. ATP diffusion (reversible)
   ATP [nucleus] => ATP [cytoplasm]

884. ATP transport (reversible)
   ATP [endoplasmic reticulum] => ATP [cytoplasm]

885. CO2 transport (reversible)
   CO2 [endoplasmic reticulum] => CO2 [cytoplasm]

886. CO2 transport (reversible)
   CO2 [cytoplasm] => CO2 [nucleus]

887. CO2 transport (reversible)
   CO2 [peroxisome] => CO2 [cytoplasm]

888. CO2 transport (reversible)
   CO2 [mitochondrion] => CO2 [cytoplasm]

889. CO2 transport (reversible)
   CO2 [extracellular] => CO2 [cytoplasm]

890. coenzyme A transport (reversible)
   CoA [endoplasmic reticulum] => CoA [cytoplasm]

891. coenzyme A transport (reversible)
   CoA [nucleus] => CoA [cytoplasm]

892. coenzyme A transport (reversible)
   CoA [cytoplasm] => CoA [peroxisome]

893. diphosphate transport (reversible)
   diphosphate [peroxisome] => diphosphate [cytoplasm]

894. GDP transport (reversible)
   GDP [cytoplasm] => GDP [Golgi]

895. GDP transport (reversible)
   GDP [nucleus] => GDP [cytoplasm]

896. H+ diffusion (reversible)
   H+ [endoplasmic reticulum] => H+ [cytoplasm]

897. H+ diffusion (reversible)
   H+ [Golgi] => H+ [cytoplasm]

898. H+ diffusion (reversible)
   H+ [lipid particle] => H+ [cytoplasm]

899. H+ diffusion (reversible)
   H+ [nucleus] => H+ [cytoplasm]

900. H+ diffusion (reversible)
   H+ [peroxisome] => H+ [cytoplasm]

901. H+ diffusion (reversible)
   H+ [vacuole] => H+ [cytoplasm]

902. hydrogen peroxide transport (reversible)
   hydrogen peroxide [nucleus] => hydrogen peroxide [cytoplasm]

903. NADPH transport (reversible)
   NADPH [endoplasmic reticulum] => NADPH [cytoplasm]

904. NH3 transport (reversible)
   ammonium [mitochondrion] => ammonium [cytoplasm]

905. O2 transport (reversible)
   oxygen [endoplasmic reticulum] => oxygen [cytoplasm]

906. O2 transport (reversible)
   oxygen [mitochondrion] => oxygen [cytoplasm]

907. O2 transport (reversible)
   oxygen [cytoplasm] => oxygen [extracellular]

908. O2 transport (reversible)
   oxygen [peroxisome] => oxygen [cytoplasm]

909. phosphate transport (reversible)
   phosphate [vacuole] => phosphate [cytoplasm]
   Genes: PHO91 [YNR013C]

910. pyrophosphate transport (reversible)
   diphosphate [mitochondrion] => diphosphate [cytoplasm]

911. water diffusion (reversible)
   H2O [endoplasmic reticulum] => H2O [cytoplasm]
   Genes: AQY2 [YLL052C] or AQY1 [YPR192W]

912. water diffusion (reversible)
   H2O [Golgi] => H2O [cytoplasm]

913. water diffusion (reversible)
   H2O [mitochondrion] => H2O [cytoplasm]

914. water diffusion (reversible)
   H2O [nucleus] => H2O [cytoplasm]

915. water diffusion (reversible)
   H2O [peroxisome] => H2O [cytoplasm]

916. water diffusion (reversible)
   H2O [vacuole] => H2O [cytoplasm]

917. coenzyme A: cytoplasm to LP (reversible)
   CoA [lipid particle] => CoA [cytoplasm]

918. H+ transport, cytoplasm-ER membrane (reversible)
   H+ [endoplasmic reticulum membrane] => H+ [cytoplasm]

919. H2O transport, cytoplasm-ER membrane (reversible)
   H2O [endoplasmic reticulum membrane] => H2O [cytoplasm]
   Genes: AQY2 [YLL052C] or AQY1 [YPR192W]

920. CO2 transport, cytoplasm-ER membrane (reversible)
   CO2 [endoplasmic reticulum membrane] => CO2 [cytoplasm]

921. coenzyme A transport, cytoplasm-ER membrane (reversible)
   CoA [endoplasmic reticulum membrane] => CoA [cytoplasm]

922. NADPH transport, cytoplasm-ER membrane (reversible)
   NADPH [endoplasmic reticulum membrane] => NADPH [cytoplasm]

923. O2 transport, cytoplasm-ER membrane (reversible)
   oxygen [endoplasmic reticulum membrane] => oxygen [cytoplasm]

924. NADH transport, cytoplasm-ER membrane (reversible)
   NADH [endoplasmic reticulum membrane] => NADH [cytoplasm]

925. NAD transport, cytoplasm-ER membrane (reversible)
   NAD [endoplasmic reticulum membrane] => NAD [cytoplasm]

926. diphosphate transport, cytoplasm-ER membrane (reversible)
   diphosphate [endoplasmic reticulum membrane] => diphosphate [cytoplasm]

927. phosphate transport, cytoplasm-ER membrane (reversible)
   phosphate [endoplasmic reticulum membrane] => phosphate [cytoplasm]

928. CMP transport, cytoplasm-ER membrane (reversible)
   CMP [endoplasmic reticulum membrane] => CMP [cytoplasm]

929. ATP transport, cytoplasm-ER membrane (reversible)
   ATP [endoplasmic reticulum membrane] => ATP [cytoplasm]

930. AMP transport, cytoplasm-ER membrane (reversible)
   AMP [endoplasmic reticulum membrane] => AMP [cytoplasm]

931. NADPH transport, cytoplasm-lipid particle (reversible)
   NADPH [lipid particle] => NADPH [cytoplasm]

932. ATP transport, cytoplasm-lipid particle (reversible)
   ATP [lipid particle] => ATP [cytoplasm]

933. AMP transport, cytoplasm-lipid particle (reversible)
   AMP [lipid particle] => AMP [cytoplasm]

934. diphosphate transport, cytoplasm-lipid particle (reversible)
   diphosphate [lipid particle] => diphosphate [cytoplasm]

935. H2O transport, cytoplasm-lipid particle (reversible)
   H2O [lipid particle] => H2O [cytoplasm]

936. ATP transport, cytoplasm-cell envelope (reversible)
   ATP [cell envelope] => ATP [cytoplasm]

937. ADP transport, cytoplasm-cell envelope (reversible)
   ADP [cell envelope] => ADP [cytoplasm]

938. H+ transport, cytoplasm-cell envelope (reversible)
   H+ [cell envelope] => H+ [cytoplasm]

939. H2O transport, cytoplasm-cell envelope (reversible)
   H2O [cell envelope] => H2O [cytoplasm]
   Genes: AQY2 [YLL052C] or YLL053C or AQY1 [YPR192W]

940. phosphate transport, cytoplasm-cell envelope (reversible)
   phosphate [cell envelope] => phosphate [cytoplasm]
   Genes: PHO87 [YCR037C] or PHO90 [YJL198W] or PHO84 [YML123C]

941. H2O transport, cytoplasm-vacuolar membrane (reversible)
   H2O [vacuolar membrane] => H2O [cytoplasm]

942. phosphate transport, cytoplasm-vacuolar membrane (reversible)
   phosphate [vacuolar membrane] => phosphate [cytoplasm]
   Genes: PHO91 [YNR013C]

943. H+ transport, cytoplasm-vacuolar membrane (reversible)
   H+ [vacuolar membrane] => H+ [cytoplasm]

944. ATP transport, cytoplasm-vacuolar membrane (reversible)
   ATP [vacuolar membrane] => ATP [cytoplasm]

945. ADP transport, cytoplasm-vacuolar membrane (reversible)
   ADP [vacuolar membrane] => ADP [cytoplasm]

946. carbon dioxide transport, cytoplasm-vacuolar membrane (reversible)
   CO2 [vacuolar membrane] => CO2 [cytoplasm]

947. H2O transport, cytoplasm-Golgi membrane (reversible)
   H2O [Golgi membrane] => H2O [cytoplasm]

948. phosphate transport, cytoplasm-Golgi membrane (reversible)
   phosphate [Golgi membrane] => phosphate [cytoplasm]

949. H+ transport, cytoplasm-Golgi membrane (reversible)
   H+ [Golgi membrane] => H+ [cytoplasm]

950. carbon dioxide transport, cytoplasm-Golgi membrane (reversible)
   CO2 [Golgi membrane] => CO2 [cytoplasm]

951. ATP transport, cytoplasm-Golgi membrane (reversible)
   ATP [Golgi membrane] => ATP [cytoplasm]

952. ADP transport, cytoplasm-Golgi membrane (reversible)
   ADP [Golgi membrane] => ADP [cytoplasm]

953. H2O transport, cytoplasm-mitochondrial membrane (reversible)
   H2O [mitochondrial membrane] => H2O [cytoplasm]

954. carbon dioxide transport, cytoplasm-mitochondrial membrane (reversible)
   CO2 [mitochondrial membrane] => CO2 [cytoplasm]

955. coenzyme A transport, mitochondrial membrane-cytoplasm (reversible)
   CoA [cytoplasm] => CoA [mitochondrial membrane]
   Genes: LEU5 [YHR002W]

956. H+ transport, mitochondrion-mitochondrial membrane (reversible)
   H+ [mitochondrial membrane] => H+ [mitochondrion]

957. CMP transport, mitochondrion-mitochondrial membrane (reversible)
   CMP [mitochondrial membrane] => CMP [mitochondrion]
   Genes: RIM2 [YBR192W]

958. phosphate transport, mitochondrion-mitochondrial membrane (reversible)
   phosphate [mitochondrial membrane] => phosphate [mitochondrion]
   Genes: PIC2 [YER053C] or MIR1 [YJR077C] or DIC1 [YLR348C]

959. diphosphate transport, mitochondrion-mitochondrial membrane (reversible)
   diphosphate [mitochondrial membrane] => diphosphate [mitochondrion]

960. Pyrophosphate transport in via proton symport (reversible)
   diphosphate [cytoplasm] + 2 H+ [cytoplasm] => 2 H+ [extracellular] + diphosphate [extracellular]

961. AMP transport in/out via proton symport (reversible)
   AMP [cytoplasm] + H+ [cytoplasm] => H+ [extracellular] + AMP [extracellular]

962. CMP transport in/out via proton symport (reversible)
   CMP [cytoplasm] + H+ [cytoplasm] => H+ [extracellular] + CMP [extracellular]

963. phosphate transport (reversible)
   phosphate [Golgi] => phosphate [cytoplasm]

964. UDP transport (reversible)
   UDP [Golgi] => UDP [cytoplasm]

965. UDP transport (reversible)
   UDP [nucleus] => UDP [cytoplasm]

966. ATP transport (reversible), EC 2.7.4.6
   ADP [cytoplasm] + ATP [vacuole] => ATP [cytoplasm] + ADP [vacuole]

967. ATP transport (reversible), EC 2.7.4.6
   ADP [cytoplasm] + ATP [endoplasmic reticulum membrane] => ATP [cytoplasm] + ADP [endoplasmic reticulum membrane]

968. heme O monooxygenase (arm)
   heme o + NADH + oxygen => pmet_r_0530  (mitochondrion)
   Genes: COX15 [YER141W] or (ARH1 [YDR376W] and YAH1 [YPL252C])

969. heme O monooxygenase (No1)
   pmet_r_0530 [mitochondrion] + 1.0851e-05 prot_P40086 [cytoplasm] => H2O [mitochondrion] + heme a [mitochondrion] + NAD [mitochondrion]
   Genes: COX15 [YER141W]

970. heme a transport
   heme a [mitochondrion] => heme a [cytoplasm]

971. heme a transport (reversible)
   heme a [cytoplasm] => heme a [mitochondrion]

972. heme O monooxygenase (No2)
   1.0851e-05 prot_Q12184 [cytoplasm] + 1.0851e-05 prot_P48360 [cytoplasm] + pmet_r_0530 [mitochondrion] => H2O [mitochondrion] + heme a [mitochondrion] + NAD [mitochondrion]
   Genes: ARH1 [YDR376W] and YAH1 [YPL252C]

973. NADH dehydrogenase, cytosolic/mitochondrial (arm)
   H+ [cytoplasm] + NADH [cytoplasm] + ubiquinone-6 [mitochondrion] => pmet_r_0770 [cytoplasm]
   Genes: NDE2 [YDL085W] or NDE1 [YMR145C]

974. NADH dehydrogenase, cytosolic/mitochondrial (No1)
   pmet_r_0770 [cytoplasm] + 5.5556e-07 prot_Q07500 [cytoplasm] => NAD [cytoplasm] + ubiquinol-6 [mitochondrion]
   Genes: NDE2 [YDL085W]

975. NADH dehydrogenase, cytosolic/mitochondrial (No2)
   pmet_r_0770 [cytoplasm] + 5.5556e-07 prot_P40215 [cytoplasm] => NAD [cytoplasm] + ubiquinol-6 [mitochondrion]
   Genes: NDE1 [YMR145C]

976. thioredoxin (arm)
   hydrogen peroxide + TRX1 => pmet_r_1037  (nucleus)
   Genes: (TRX2 [YGR209C] and DOT5 [YIL010W]) or (DOT5 [YIL010W] and TRX1 [YLR043C])

977. thioredoxin (No1)
   2.9026e-07 prot_P22803 [cytoplasm] + pmet_r_1037 [nucleus] + 2.9026e-07 prot_P40553 [cytoplasm] => 2 H2O [nucleus] + TRX1 disulphide [nucleus]
   Genes: TRX2 [YGR209C] and DOT5 [YIL010W]

978. thioredoxin (No2)
   2.9026e-07 prot_P22217 [cytoplasm] + pmet_r_1037 [nucleus] + 2.9026e-07 prot_P40553 [cytoplasm] => 2 H2O [nucleus] + TRX1 disulphide [nucleus]
   Genes: DOT5 [YIL010W] and TRX1 [YLR043C]

979. iron (II) transport (arm)
   iron(2+) => pmet_r_1178  (extracellular)
   Genes: FET4 [YMR319C] or FET3 [YMR058W]

980. iron (II) transport (No1)
   pmet_r_1178 [extracellular] + 2.3304e-08 prot_P40988 [cytoplasm] => iron(2+) [cytoplasm]
   Genes: FET4 [YMR319C]

981. iron (II) transport (No2)
   pmet_r_1178 [extracellular] + 2.3304e-08 prot_P38993 [cytoplasm] => iron(2+) [cytoplasm]
   Genes: FET3 [YMR058W]

982. Sodium transport ATPase 5 (EC 3.6.3.7) (arm)
   ATP + H2O + sodium => pmet_r_4224  (cytoplasm)
   Genes: ENA5 [YDR038C] or ENA2 [YDR039C] or ENA1 [YDR040C]

983. Sodium transport ATPase 5 (EC 3.6.3.7) (No1)
   pmet_r_4224 [cytoplasm] + 1.6026e-06 prot_Q12691 [cytoplasm] => ADP [cytoplasm] + H+ [cytoplasm] + phosphate [cytoplasm] + sodium [extracellular]
   Genes: ENA5 [YDR038C]

984. Sodium transport ATPase 5 (EC 3.6.3.7) (No2)
   pmet_r_4224 [cytoplasm] + 1.6026e-06 prot_Q01896 [cytoplasm] => ADP [cytoplasm] + H+ [cytoplasm] + phosphate [cytoplasm] + sodium [extracellular]
   Genes: ENA2 [YDR039C]

985. Sodium transport ATPase 5 (EC 3.6.3.7) (No3)
   pmet_r_4224 [cytoplasm] + 1.6026e-06 prot_P13587 [cytoplasm] => ADP [cytoplasm] + H+ [cytoplasm] + phosphate [cytoplasm] + sodium [extracellular]
   Genes: ENA1 [YDR040C]

986. Polyphosphate phosphohydrolase (reversible) (arm)
   H+ + 2 phosphate => pmet_r_4333_REV  (cytoplasm)
   Genes: PPX1 [YHR201C] or PPN1 [YDR452W]

987. Polyphosphate phosphohydrolase (reversible) (No1)
   1.7921e-07 prot_P38698 + pmet_r_4333_REV => H2O + polyphosphate  (cytoplasm)
   Genes: PPX1 [YHR201C]

988. Polyphosphate phosphohydrolase (arm)
   H2O + polyphosphate => pmet_r_4333  (cytoplasm)
   Genes: PPX1 [YHR201C] or PPN1 [YDR452W]

989. Polyphosphate phosphohydrolase (No1)
   pmet_r_4333 + 2.4155e-07 prot_P38698 => H+ + 2 phosphate  (cytoplasm)
   Genes: PPX1 [YHR201C]

990. Polyphosphate phosphohydrolase (No2)
   pmet_r_4333 + 2.4155e-07 prot_Q04119 => H+ + 2 phosphate  (cytoplasm)
   Genes: PPN1 [YDR452W]

991. Polyphosphate phosphohydrolase (reversible) (No2)
   7.2527e-08 prot_Q04119 + pmet_r_4333_REV => H2O + polyphosphate  (cytoplasm)
   Genes: PPN1 [YDR452W]

992. prot_P00044_exchange
   => prot_P00044  (cytoplasm)
   Genes: CYC1 [YJR048W]

993. prot_P00127_exchange
   => prot_P00127  (cytoplasm)
   Genes: QCR6 [YFR033C]

994. prot_P00128_exchange
   => prot_P00128  (cytoplasm)
   Genes: QCR7 [YDR529C]

995. prot_P00163_exchange
   => prot_P00163  (cytoplasm)
   Genes: COB [Q0105]

996. prot_P00175_exchange
   => prot_P00175  (cytoplasm)
   Genes: CYB2 [YML054C]

997. prot_P00358_exchange
   => prot_P00358  (cytoplasm)
   Genes: TDH2 [YJR009C]

998. prot_P00359_exchange
   => prot_P00359  (cytoplasm)
   Genes: TDH3 [YGR192C]

999. prot_P00360_exchange
   => prot_P00360  (cytoplasm)
   Genes: TDH1 [YJL052W]

1000. prot_P00401_exchange
   => prot_P00401  (cytoplasm)
   Genes: COX1 [Q0045]

1001. prot_P00410_exchange
   => prot_P00410  (cytoplasm)
   Genes: COX2 [Q0250]

1002. prot_P00420_exchange
   => prot_P00420  (cytoplasm)
   Genes: COX3 [Q0275]

1003. prot_P00425_exchange
   => prot_P00425  (cytoplasm)
   Genes: COX5B [YIL111W]

1004. prot_P00427_exchange
   => prot_P00427  (cytoplasm)
   Genes: COX6 [YHR051W]

1005. prot_P00431_exchange
   => prot_P00431  (cytoplasm)
   Genes: CCP1 [YKR066C]

1006. prot_P00445_exchange
   => prot_P00445  (cytoplasm)
   Genes: SOD1 [YJR104C]

1007. superoxide:superoxide oxidoreductase (No1)
   2 H+ + 2 superoxide + 2.7778e-09 prot_P00445 => hydrogen peroxide + oxygen  (cytoplasm)
   Genes: SOD1 [YJR104C]

1008. superoxide:superoxide oxidoreductase (reversible) (No1)
   hydrogen peroxide + oxygen + 2.7778e-09 prot_P00445 => 2 H+ + 2 superoxide  (cytoplasm)
   Genes: SOD1 [YJR104C]

1009. prot_P00447_exchange
   => prot_P00447  (cytoplasm)
   Genes: SOD2 [YHR008C]

1010. superoxide:superoxide oxidoreductase (No1)
   2 H+ [mitochondrion] + 2 superoxide [mitochondrion] + 2.7778e-09 prot_P00447 [cytoplasm] => hydrogen peroxide [mitochondrion] + oxygen [mitochondrion]
   Genes: SOD2 [YHR008C]

1011. superoxide:superoxide oxidoreductase (reversible) (No1)
   hydrogen peroxide [mitochondrion] + oxygen [mitochondrion] + 2.7778e-09 prot_P00447 [cytoplasm] => 2 H+ [mitochondrion] + 2 superoxide [mitochondrion]
   Genes: SOD2 [YHR008C]

1012. prot_P00498_exchange
   => prot_P00498  (cytoplasm)
   Genes: HIS1 [YER055C]

1013. prot_P00549_exchange
   => prot_P00549  (cytoplasm)
   Genes: CDC19 [YAL038W]

1014. prot_P00560_exchange
   => prot_P00560  (cytoplasm)
   Genes: PGK1 [YCR012W]

1015. prot_P00724_exchange
   => prot_P00724  (cytoplasm)
   Genes: SUC2 [YIL162W]

1016. prot_P00812_exchange
   => prot_P00812  (cytoplasm)
   Genes: CAR1 [YPL111W]

1017. prot_P00815_exchange
   => prot_P00815  (cytoplasm)
   Genes: HIS4 [YCL030C]

1018. prot_P00817_exchange
   => prot_P00817  (cytoplasm)
   Genes: IPP1 [YBR011C]

1019. prot_P00830_exchange
   => prot_P00830  (cytoplasm)
   Genes: ATP2 [YJR121W]

1020. prot_P00854_exchange
   => prot_P00854  (cytoplasm)
   Genes: ATP6 [Q0085]

1021. prot_P00856_exchange
   => prot_P00856  (cytoplasm)
   Genes: ATP8 [Q0080]

1022. prot_P00890_exchange
   => prot_P00890  (cytoplasm)
   Genes: CIT1 [YNR001C]

1023. prot_P00899_exchange
   => prot_P00899  (cytoplasm)
   Genes: TRP2 [YER090W]

1024. prot_P00924_exchange
   => prot_P00924  (cytoplasm)
   Genes: ENO1 [YGR254W]

1025. prot_P00927_exchange
   => prot_P00927  (cytoplasm)
   Genes: ILV1 [YER086W]

1026. prot_P00931_exchange
   => prot_P00931  (cytoplasm)
   Genes: TRP5 [YGL026C]

1027. prot_P00937_exchange
   => prot_P00937  (cytoplasm)
   Genes: TRP3 [YKL211C]

1028. prot_P00942_exchange
   => prot_P00942  (cytoplasm)
   Genes: TPI1 [YDR050C]

1029. prot_P00950_exchange
   => prot_P00950  (cytoplasm)
   Genes: GPM1 [YKL152C]

1030. prot_P00958_exchange
   => prot_P00958  (cytoplasm)
   Genes: MES1 [YGR264C]

1031. prot_P03962_exchange
   => prot_P03962  (cytoplasm)
   Genes: URA3 [YEL021W]

1032. prot_P03965_exchange
   => prot_P03965  (cytoplasm)
   Genes: CPA2 [YJR109C]

1033. prot_P04037_exchange
   => prot_P04037  (cytoplasm)
   Genes: COX4 [YGL187C]

1034. prot_P04039_exchange
   => prot_P04039  (cytoplasm)
   Genes: COX8 [YLR395C]

1035. prot_P04046_exchange
   => prot_P04046  (cytoplasm)
   Genes: ADE4 [YMR300C]

1036. prot_P04076_exchange
   => prot_P04076  (cytoplasm)
   Genes: ARG4 [YHR018C]

1037. prot_P04161_exchange
   => prot_P04161  (cytoplasm)
   Genes: ADE8 [YDR408C]

1038. prot_P04801_exchange
   => prot_P04801  (cytoplasm)
   Genes: THS1 [YIL078W]

1039. prot_P04802_exchange
   => prot_P04802  (cytoplasm)
   Genes: DPS1 [YLL018C]

1040. prot_P04806_exchange
   => prot_P04806  (cytoplasm)
   Genes: HXK1 [YFR053C]

1041. prot_P04807_exchange
   => prot_P04807  (cytoplasm)
   Genes: HXK2 [YGL253W]

1042. prot_P05030_exchange
   => prot_P05030  (cytoplasm)
   Genes: PMA1 [YGL008C]

1043. prot_P05150_exchange
   => prot_P05150  (cytoplasm)
   Genes: ARG3 [YJL088W]

1044. prot_P05373_exchange
   => prot_P05373  (cytoplasm)
   Genes: HEM2 [YGL040C]

1045. prot_P05375_exchange
   => prot_P05375  (cytoplasm)
   Genes: OPI3 [YJR073C]

1046. prot_P05626_exchange
   => prot_P05626  (cytoplasm)
   Genes: ATP4 [YPL078C]

1047. prot_P05694_exchange
   => prot_P05694  (cytoplasm)
   Genes: MET6 [YER091C]

1048. prot_P06106_exchange
   => prot_P06106  (cytoplasm)
   Genes: MET17 [YLR303W]

1049. prot_P06115_exchange
   => prot_P06115  (cytoplasm)
   Genes: CTT1 [YGR088W]

1050. prot_P06168_exchange
   => prot_P06168  (cytoplasm)
   Genes: ILV5 [YLR355C]

1051. prot_P06169_exchange
   => prot_P06169  (cytoplasm)
   Genes: PDC1 [YLR044C]

1052. prot_P06208_exchange
   => prot_P06208  (cytoplasm)
   Genes: LEU4 [YNL104C]

1053. prot_P06633_exchange
   => prot_P06633  (cytoplasm)
   Genes: HIS3 [YOR202W]

1054. prot_P06738_exchange
   => prot_P06738  (cytoplasm)
   Genes: GPH1 [YPR160W]

1055. prot_P06785_exchange
   => prot_P06785  (cytoplasm)
   Genes: CDC21 [YOR074C]

1056. prot_P07143_exchange
   => prot_P07143  (cytoplasm)
   Genes: CYT1 [YOR065W]

1057. prot_P07149_exchange
   => prot_P07149  (cytoplasm)
   Genes: FAS1 [YKL182W]

1058. prot_P07170_exchange
   => prot_P07170  (cytoplasm)
   Genes: ADK1 [YDR226W]

1059. prot_P07172_exchange
   => prot_P07172  (cytoplasm)
   Genes: HIS5 [YIL116W]

1060. prot_P07244_exchange
   => prot_P07244  (cytoplasm)
   Genes: ADE57 [YGL234W]

1061. prot_P07245_exchange
   => prot_P07245  (cytoplasm)
   Genes: ADE3 [YGR204W]

1062. prot_P07246_exchange
   => prot_P07246  (cytoplasm)
   Genes: ADH3 [YMR083W]

1063. prot_P07251_exchange
   => prot_P07251  (cytoplasm)
   Genes: ATP1 [YBL099W]

1064. prot_P07255_exchange
   => prot_P07255  (cytoplasm)
   Genes: COX9 [YDL067C]

1065. prot_P07256_exchange
   => prot_P07256  (cytoplasm)
   Genes: COR1 [YBL045C]

1066. prot_P07257_exchange
   => prot_P07257  (cytoplasm)
   Genes: QCR2 [YPR191W]

1067. prot_P07259_exchange
   => prot_P07259  (cytoplasm)
   Genes: URA2 [YJL130C]

1068. prot_P07262_exchange
   => prot_P07262  (cytoplasm)
   Genes: GDH1 [YOR375C]

1069. prot_P07263_exchange
   => prot_P07263  (cytoplasm)
   Genes: HTS1 [YPR033C]

1070. prot_P07264_exchange
   => prot_P07264  (cytoplasm)
   Genes: LEU1 [YGL009C]

1071. prot_P07275_exchange
   => prot_P07275  (cytoplasm)
   Genes: PUT2 [YHR037W]

1072. prot_P07277_exchange
   => prot_P07277  (cytoplasm)
   Genes: ERG12 [YMR208W]

1073. prot_P07283_exchange
   => prot_P07283  (cytoplasm)
   Genes: SEC53 [YFL045C]

1074. prot_P07284_exchange
   => prot_P07284  (cytoplasm)
   Genes: SES1 [YDR023W]

1075. prot_P07285_exchange
   => prot_P07285  (cytoplasm)
   Genes: TRP4 [YDR354W]

1076. prot_P07342_exchange
   => prot_P07342  (cytoplasm)
   Genes: ILV2 [YMR108W]

1077. prot_P07347_exchange
   => prot_P07347  (cytoplasm)
   Genes: ARD1 [YHR013C]

1078. prot_P07702_exchange
   => prot_P07702  (cytoplasm)
   Genes: LYS2 [YBR115C]

1079. prot_P07806_exchange
   => prot_P07806  (cytoplasm)
   Genes: VAS1 [YGR094W]

1080. prot_P07991_exchange
   => prot_P07991  (cytoplasm)
   Genes: CAR2 [YLR438W]

1081. prot_P08067_exchange
   => prot_P08067  (cytoplasm)
   Genes: RIP1 [YEL024W]

1082. prot_P08417_exchange
   => prot_P08417  (cytoplasm)
   Genes: FUM1 [YPL262W]

1083. prot_P08456_exchange
   => prot_P08456  (cytoplasm)
   Genes: CHO1 [YER026C]

1084. prot_P08524_exchange
   => prot_P08524  (cytoplasm)
   Genes: ERG20 [YJL167W]

1085. prot_P08525_exchange
   => prot_P08525  (cytoplasm)
   Genes: QCR8 [YJL166W]

1086. prot_P08536_exchange
   => prot_P08536  (cytoplasm)
   Genes: MET3 [YJR010W]

1087. prot_P08566_exchange
   => prot_P08566  (cytoplasm)
   Genes: ARO1 [YDR127W]

1088. prot_P08679_exchange
   => prot_P08679  (cytoplasm)
   Genes: CIT2 [YCR005C]

1089. prot_P09436_exchange
   => prot_P09436  (cytoplasm)
   Genes: ILS1 [YBL076C]

1090. prot_P09440_exchange
   => prot_P09440  (cytoplasm)
   Genes: MIS1 [YBR084W]

1091. prot_P09457_exchange
   => prot_P09457  (cytoplasm)
   Genes: ATP5 [YDR298C]

1092. prot_P09624_exchange
   => prot_P09624  (cytoplasm)
   Genes: LPD1 [YFL018C]

1093. prot_P09938_exchange
   => prot_P09938  (cytoplasm)
   Genes: RNR2 [YJL026W]

1094. prot_P10174_exchange
   => prot_P10174  (cytoplasm)
   Genes: COX7 [YMR256C]

1095. prot_P10614_exchange
   => prot_P10614  (cytoplasm)
   Genes: ERG11 [YHR007C]

1096. prot_P10659_exchange
   => prot_P10659  (cytoplasm)
   Genes: SAM1 [YLR180W]

1097. prot_P10869_exchange
   => prot_P10869  (cytoplasm)
   Genes: HOM3 [YER052C]

1098. prot_P11154_exchange
   => prot_P11154  (cytoplasm)
   Genes: PYC1 [YGL062W]

1099. prot_P11353_exchange
   => prot_P11353  (cytoplasm)
   Genes: HEM13 [YDR044W]

1100. prot_P11412_exchange
   => prot_P11412  (cytoplasm)
   Genes: ZWF1 [YNL241C]

1101. prot_P11491_exchange
   => prot_P11491  (cytoplasm)
   Genes: PHO8 [YDR481C]

1102. prot_P11986_exchange
   => prot_P11986  (cytoplasm)
   Genes: INO1 [YJL153C]

1103. prot_P12683_exchange
   => prot_P12683  (cytoplasm)
   Genes: HMG1 [YML075C]

1104. prot_P12695_exchange
   => prot_P12695  (cytoplasm)
   Genes: LAT1 [YNL071W]

1105. prot_P12709_exchange
   => prot_P12709  (cytoplasm)
   Genes: PGI1 [YBR196C]

1106. prot_P12945_exchange
   => prot_P12945  (cytoplasm)
   Genes: NAT1 [YDL040C]

1107. prot_P13188_exchange
   => prot_P13188  (cytoplasm)
   Genes: GLN4 [YOR168W]

1108. prot_P13298_exchange
   => prot_P13298  (cytoplasm)
   Genes: URA5 [YML106W]

1109. prot_P13663_exchange
   => prot_P13663  (cytoplasm)
   Genes: HOM2 [YDR158W]

1110. prot_P13711_exchange
   => prot_P13711  (cytoplasm)
   Genes: POX1 [YGL205W]

1111. prot_P14020_exchange
   => prot_P14020  (cytoplasm)
   Genes: DPM1 [YPR183W]

1112. prot_P14065_exchange
   => prot_P14065  (cytoplasm)
   Genes: GCY1 [YOR120W]

1113. prot_P14540_exchange
   => prot_P14540  (cytoplasm)
   Genes: FBA1 [YKL060C]

1114. prot_P14742_exchange
   => prot_P14742  (cytoplasm)
   Genes: GFA1 [YKL104C]

1115. prot_P14843_exchange
   => prot_P14843  (cytoplasm)
   Genes: ARO3 [YDR035W]

1116. prot_P14904_exchange
   => prot_P14904  (cytoplasm)
   Genes: APE1 [YKL103C]

1117. prot_P15019_exchange
   => prot_P15019  (cytoplasm)
   Genes: TAL1 [YLR354C]

1118. prot_P15180_exchange
   => prot_P15180  (cytoplasm)
   Genes: KRS1 [YDR037W]

1119. prot_P15202_exchange
   => prot_P15202  (cytoplasm)
   Genes: CTA1 [YDR256C]

1120. prot_P15454_exchange
   => prot_P15454  (cytoplasm)
   Genes: GUK1 [YDR454C]

1121. prot_P15496_exchange
   => prot_P15496  (cytoplasm)
   Genes: IDI1 [YPL117C]

1122. prot_P15624_exchange
   => prot_P15624  (cytoplasm)
   Genes: FRS1 [YLR060W]

1123. prot_P15625_exchange
   => prot_P15625  (cytoplasm)
   Genes: FRS2 [YFL022C]

1124. prot_P15700_exchange
   => prot_P15700  (cytoplasm)
   Genes: URA6 [YKL024C]

1125. prot_P15703_exchange
   => prot_P15703  (cytoplasm)
   Genes: BGL2 [YGR282C]

1126. prot_P16120_exchange
   => prot_P16120  (cytoplasm)
   Genes: THR4 [YCR053W]

1127. prot_P16140_exchange
   => prot_P16140  (cytoplasm)
   Genes: VMA2 [YBR127C]

1128. prot_P16387_exchange
   => prot_P16387  (cytoplasm)
   Genes: PDA1 [YER178W]

1129. prot_P16550_exchange
   => prot_P16550  (cytoplasm)
   Genes: APA1 [YCL050C]

1130. prot_P16603_exchange
   => prot_P16603  (cytoplasm)
   Genes: NCP1 [YHR042W]

1131. prot_P16861_exchange
   => prot_P16861  (cytoplasm)
   Genes: PFK1 [YGR240C]

1132. prot_P16862_exchange
   => prot_P16862  (cytoplasm)
   Genes: PFK2 [YMR205C]

1133. prot_P17255_exchange
   => prot_P17255  (cytoplasm)
   Genes: VMA1 [YDL185W]

1134. prot_P17423_exchange
   => prot_P17423  (cytoplasm)
   Genes: THR1 [YHR025W]

1135. prot_P17505_exchange
   => prot_P17505  (cytoplasm)
   Genes: MDH1 [YKL085W]

1136. prot_P17649_exchange
   => prot_P17649  (cytoplasm)
   Genes: UGA1 [YGR019W]

1137. prot_P17709_exchange
   => prot_P17709  (cytoplasm)
   Genes: GLK1 [YCL040W]

1138. prot_P18544_exchange
   => prot_P18544  (cytoplasm)
   Genes: ARG8 [YOL140W]

1139. prot_P18562_exchange
   => prot_P18562  (cytoplasm)
   Genes: FUR1 [YHR128W]

1140. prot_P19097_exchange
   => prot_P19097  (cytoplasm)
   Genes: FAS2 [YPL231W]

1141. prot_P19262_exchange
   => prot_P19262  (cytoplasm)
   Genes: KGD2 [YDR148C]

1142. prot_P19358_exchange
   => prot_P19358  (cytoplasm)
   Genes: SAM2 [YDR502C]

1143. prot_P19414_exchange
   => prot_P19414  (cytoplasm)
   Genes: ACO1 [YLR304C]

1144. prot_P19516_exchange
   => prot_P19516  (cytoplasm)
   Genes: COX11 [YPL132W]

1145. prot_P19657_exchange
   => prot_P19657  (cytoplasm)
   Genes: PMA2 [YPL036W]

1146. prot_P19881_exchange
   => prot_P19881  (cytoplasm)
   Genes: PHO13 [YDL236W]

1147. 4-nitrophenyl phosphate phosphohydrolase (No1)
   H2O + 4-nitrophenyl phosphate + 2.572e-06 prot_P19881 => H+ + phosphate + 4-nitrophenol  (cytoplasm)
   Genes: PHO13 [YDL236W]

1148. 4-nitrophenyl phosphate phosphohydrolase (reversible) (No1)
   H+ + phosphate + 4-nitrophenol + 2.572e-06 prot_P19881 => H2O + 4-nitrophenyl phosphate  (cytoplasm)
   Genes: PHO13 [YDL236W]

1149. prot_P20049_exchange
   => prot_P20049  (cytoplasm)
   Genes: TYR1 [YBR166C]

1150. prot_P20051_exchange
   => prot_P20051  (cytoplasm)
   Genes: URA4 [YLR420W]

1151. prot_P20485_exchange
   => prot_P20485  (cytoplasm)
   Genes: CKI1 [YLR133W]

1152. prot_P20967_exchange
   => prot_P20967  (cytoplasm)
   Genes: KGD1 [YIL125W]

1153. prot_P21264_exchange
   => prot_P21264  (cytoplasm)
   Genes: ADE2 [YOR128C]

1154. prot_P21306_exchange
   => prot_P21306  (cytoplasm)
   Genes: ATP15 [YPL271W]

1155. prot_P21524_exchange
   => prot_P21524  (cytoplasm)
   Genes: RNR1 [YER070W]

1156. prot_P21801_exchange
   => prot_P21801  (cytoplasm)
   Genes: SDH2 [YLL041C]

1157. prot_P21954_exchange
   => prot_P21954  (cytoplasm)
   Genes: IDP1 [YDL066W]

1158. prot_P22133_exchange
   => prot_P22133  (cytoplasm)
   Genes: MDH2 [YOL126C]

1159. prot_P22203_exchange
   => prot_P22203  (cytoplasm)
   Genes: VMA4 [YOR332W]

1160. prot_P22217_exchange
   => prot_P22217  (cytoplasm)
   Genes: TRX1 [YLR043C]

1161. prot_P22289_exchange
   => prot_P22289  (cytoplasm)
   Genes: QCR9 [YGR183C]

1162. prot_P22768_exchange
   => prot_P22768  (cytoplasm)
   Genes: ARG1 [YOL058W]

1163. prot_P22803_exchange
   => prot_P22803  (cytoplasm)
   Genes: TRX2 [YGR209C]

1164. prot_P22855_exchange
   => prot_P22855  (cytoplasm)
   Genes: AMS1 [YGL156W]

1165. 2-O-(6-phospho-alpha-D-mannosyl)-D-glycerate 6-phosphomannohydrolase (No1)
   H2O [vacuole] + 2-O-(6-phospho-alpha-D-mannosyl)-D-glycerate [vacuole] + 6.6138e-08 prot_P22855 [cytoplasm] => D-mannose 6-phosphate [vacuole] + D-Glycerate [vacuole]
   Genes: AMS1 [YGL156W]

1166. D-mannose 6-phosphate transport (reversible)
   D-mannose 6-phosphate [vacuole] => D-mannose 6-phosphate [cytoplasm]

1167. D-mannose 6-phosphate transport
   D-mannose 6-phosphate [cytoplasm] => D-mannose 6-phosphate [vacuole]

1168. Mannose 6-phosphate transport via diffusion (extracellular to periplasm) (reversible)
   D-mannose 6-phosphate [cytoplasm] => D-mannose 6-phosphate [extracellular]

1169. Mannose 6-phosphate transport via diffusion (extracellular to periplasm)
   D-mannose 6-phosphate [extracellular] => D-mannose 6-phosphate [cytoplasm]

1170. Alpha-mannosidase (EC 3.2.1.24) (Alpha-D-mannoside mannohydrolase) (No1)
   H2O [vacuole] + alpha-D-mannoside [vacuole] + 6.6138e-08 prot_P22855 [cytoplasm] => alpha-D-mannopyranose [vacuole] + non glycosylated sugar acceptor [vacuole]
   Genes: AMS1 [YGL156W]

1171. prot_P23202_exchange
   => prot_P23202  (cytoplasm)
   Genes: URE2 [YNL229C]

1172. prot_P23254_exchange
   => prot_P23254  (cytoplasm)
   Genes: TKL1 [YPR074C]

1173. prot_P23542_exchange
   => prot_P23542  (cytoplasm)
   Genes: AAT2 [YLR027C]

1174. prot_P23776_exchange
   => prot_P23776  (cytoplasm)
   Genes: EXG1 [YLR300W]

1175. prot_P24521_exchange
   => prot_P24521  (cytoplasm)
   Genes: ERG8 [YMR220W]

1176. prot_P25087_exchange
   => prot_P25087  (cytoplasm)
   Genes: ERG6 [YML008C]

1177. prot_P25335_exchange
   => prot_P25335  (cytoplasm)
   Genes: DAL2 [YIR029W]

1178. prot_P25372_exchange
   => prot_P25372  (cytoplasm)
   Genes: TRX3 [YCR083W]

1179. hydrogen peroxide reductase (thioredoxin) (No1)
   hydrogen peroxide [mitochondrion] + TRX1 [mitochondrion] + 2.9026e-07 prot_P25372 [cytoplasm] + 2.9026e-07 prot_P34227 [cytoplasm] => 2 H2O [mitochondrion] + TRX1 disulphide [mitochondrion]
   Genes: PRX1 [YBL064C] and TRX3 [YCR083W]

1180. prot_P25515_exchange
   => prot_P25515  (cytoplasm)
   Genes: VMA3 [YEL027W]

1181. prot_P25605_exchange
   => prot_P25605  (cytoplasm)
   Genes: ILV6 [YCL009C]

1182. prot_P26263_exchange
   => prot_P26263  (cytoplasm)
   Genes: PDC6 [YGR087C]

1183. prot_P26637_exchange
   => prot_P26637  (cytoplasm)
   Genes: CDC60 [YPL160W]

1184. prot_P27472_exchange
   => prot_P27472  (cytoplasm)
   Genes: GSY2 [YLR258W]

1185. prot_P27616_exchange
   => prot_P27616  (cytoplasm)
   Genes: ADE1 [YAR015W]

1186. prot_P27796_exchange
   => prot_P27796  (cytoplasm)
   Genes: POT1 [YIL160C]

1187. prot_P27810_exchange
   => prot_P27810  (cytoplasm)
   Genes: KTR1 [YOR099W]

1188. prot_P28240_exchange
   => prot_P28240  (cytoplasm)
   Genes: ICL1 [YER065C]

1189. prot_P28241_exchange
   => prot_P28241  (cytoplasm)
   Genes: IDH2 [YOR136W]

1190. prot_P28272_exchange
   => prot_P28272  (cytoplasm)
   Genes: URA1 [YKL216W]

1191. prot_P28273_exchange
   => prot_P28273  (cytoplasm)
   Genes: OXP1 [YKL215C]

1192. prot_P28274_exchange
   => prot_P28274  (cytoplasm)
   Genes: URA7 [YBL039C]

1193. prot_P28321_exchange
   => prot_P28321  (cytoplasm)
   Genes: YJU3 [YKL094W]

1194. prot_P28777_exchange
   => prot_P28777  (cytoplasm)
   Genes: ARO2 [YGL148W]

1195. prot_P28834_exchange
   => prot_P28834  (cytoplasm)
   Genes: IDH1 [YNL037C]

1196. prot_P29029_exchange
   => prot_P29029  (cytoplasm)
   Genes: CTS1 [YLR286C]

1197. [1,4-(N-Acetyl-beta-D-glucosaminyl)]n glycanohydrolase (No2)
   pmet_r_4331 + 3.3283e-06 prot_P29029 => N-Acetyl-D-glucosamine  (cytoplasm)
   Genes: CTS1 [YLR286C]

1198. [1,4-(N-Acetyl-beta-D-glucosaminyl)]n glycanohydrolase (reversible) (arm)
   N-Acetyl-D-glucosamine => pmet_r_4331_REV  (cytoplasm)
   Genes: CTS2 [YDR371W] or CTS1 [YLR286C]